One subsystem of GCA_003697165.2 (dienerlab/2026_strain_course), a genome-scale metabolic model of an organism or community that the file does not name: 7 reactions and 7 genes.

1. ATP:N-acetyl-D-glucosamine 6-phosphotransferase, EC 2.7.1.59
   N-Acetyl-D-glucosamine + ATP => H+ + ADP + N-Acetyl-D-glucosamine 6-phosphate  (cytosol)
   Genes: CP033092_2_2764 or CP033092_2_3405

2. N-Acetyl-D-glucosamine-6-phosphate amidohydrolase, EC 3.5.1.25
   H2O + N-Acetyl-D-glucosamine 6-phosphate => Acetate + D-Glucosamine phosphate  (cytosol)
   Genes: CP033092_2_3174 or CP033092_2_576

3. N-Acetyl-D-galactosamine 6-phosphate amidohydrolase, EC 3.5.1.25
   H2O + N-Acetyl-D-galactosamine 6-phosphate <=> Acetate + D-Galactosamine 6-phosphate  (cytosol)
   Genes: CP033092_2_3174 or CP033092_2_576

4. D-glucosamine-6-phosphate aminohydrolase (ketol isomerizing), EC 3.5.99.6
   H2O + D-Glucosamine phosphate => NH3 + D-fructose-6-phosphate  (cytosol)
   Genes: CP033092_2_3173 or CP033092_2_575

5. D-glucosamine-6-phosphate aminohydrolase (ketol isomerizing), EC 3.5.99.6
   H2O + D-Glucosamine phosphate => NH3 + 6-O-phosphonato-beta-D-fructofuranose  (cytosol)
   Genes: CP033092_2_3173 or CP033092_2_575

6. ATP:D-glucosamine 6-phosphotransferase, EC 2.7.1.1, 2.7.1.2
   ATP + GLUM => H+ + ADP + D-Glucosamine phosphate  (cytosol)
   Genes: CP033092_2_1407

7. ATP:N-acetyl-D-glucosamine 6-phosphotransferase, EC 2.7.1.59
   ATP + N-Acetyl-beta-D-glucosamine => H+ + ADP + N-Acetyl-D-glucosamine 6-phosphate  (cytosol)
   Genes: CP033092_2_2764 or CP033092_2_3405

Subsystem: chitin derivatives degradation